# Tyrosine metabolism - Alteromonas macleodii Balearic Sea AD45
KEGG pathway amb00350
Organism: Alteromonas macleodii Balearic Sea AD45 (Prokaryotes > Bacteria > other Gammaproteobacteria > Alteromonas)
The steps and any description are KEGG's general ones. This genome's genes are matched to them by orthology.
Class: Metabolism > Amino acid metabolism

Tyrosine degradation, tyrosine => homogentisate (module M00044, partly present)
(1) L-Tyrosine <=> 3-(4-Hydroxyphenyl)pyruvate. L-Tyrosine + 2-Oxoglutarate <=> 3-(4-Hydroxyphenyl)pyruvate + L-Glutamate (R00734, EC 2.6.1.1, 2.6.1.9). Catalysed by aspartate aminotransferase: AMBAS45_11025; histidinol-phosphate aminotransferase: AMBAS45_11495, AMBAS45_12665, AMBAS45_16200.
(2) 3-(4-Hydroxyphenyl)pyruvate => Homogentisate. 3-(4-Hydroxyphenyl)pyruvate + Oxygen <=> Homogentisate + CO2 (R02521, EC 1.13.11.27). Catalysed by 4-hydroxyphenylpyruvate dioxygenase: AMBAS45_07380.
(3) Homogentisate => 4-Maleylacetoacetate. Homogentisate + Oxygen <=> 4-Maleylacetoacetate (R02519, EC 1.13.11.5). Catalysed by homogentisate 1,2-dioxygenase: AMBAS45_07385.
(4) 4-Maleylacetoacetate <=> 4-Fumarylacetoacetate (R03181, EC 5.2.1.2). Catalysed by maleylacetoacetate isomerase: AMBAS45_05380.
(5) 4-Fumarylacetoacetate => Acetoacetate + Fumarate. Acetoacetate + Fumarate <=> 4-Fumarylacetoacetate + H2O (R01364, EC 3.7.1.2). Catalysed by fumarylacetoacetate (FAA) hydrolase: AMBAS45_05375.

Further reactions
* Succinate semialdehyde => Succinate. Succinate semialdehyde + NAD+ + H2O <=> Succinate + NADH + H+ (R00713, EC 1.2.1.16). Catalysed by succinate-semialdehyde dehydrogenase / glutarate-semialdehyde dehydrogenase: AMBAS45_19235.
* Succinate semialdehyde => Succinate. Succinate semialdehyde + NADP+ + H2O <=> Succinate + NADPH + H+ (R00714, EC 1.2.1.16, 1.2.1.79). Catalysed by succinate-semialdehyde dehydrogenase / glutarate-semialdehyde dehydrogenase: AMBAS45_19235.
* 3,4-Dihydroxyphenylethyleneglycol <=> 3,4-Dihydroxymandelaldehyde. 3,4-Dihydroxyphenylethyleneglycol + NAD+ <=> 3,4-Dihydroxymandelaldehyde + NADH + H+ (R04880, EC 1.1.1.1). Catalysed by S-(hydroxymethyl)glutathione dehydrogenase / alcohol dehydrogenase: AMBAS45_15075.
